AGORA2 Escherichia coli FDA505: Histidine metabolism
Organism: Escherichia coli FDA505
17 reactions and 21 genes.

1. ATP phosphoribosyltransferase (ATPPRT), EC 2.4.2.17
   ATP + 5-Phospho-alpha-D-ribose 1-diphosphate => Diphosphate + 1-(5-Phosphoribosyl)-ATP  (cytosol)
   Genes: 1005471.3.2623_1.peg
   MetaNetX MNXR68424

2. phosphoribosyl-ATP pyrophosphatase (PRATPP), EC 3.6.1.31
   H2O + 1-(5-Phosphoribosyl)-ATP => H+ + Diphosphate + 1-(5-Phosphoribosyl)-AMP  (cytosol)
   Genes: 1005471.3.2630_5_4.peg
   MetaNetX MNXR4426

3. phosphoribosyl-AMP cyclohydrolase (PRAMPC), EC 3.5.4.19
   H2O + 1-(5-Phosphoribosyl)-AMP => 1-(5-Phosphoribosyl)-5-[(5-phosphoribosylamino)methylideneamino]imidazole-4-carboxamide  (cytosol)
   Genes: 1005471.3.2630_5_4.peg
   MetaNetX MNXR4424

4. 1-(5-phosphoribosyl)-5-[(5-phosphoribosylamino)methylideneamino)imidazole-4-carboxamide isomerase (PRMICI), EC 5.3.1.16
   1-(5-Phosphoribosyl)-5-[(5-phosphoribosylamino)methylideneamino]imidazole-4-carboxamide <=> 5-[(5-phospho-1-deoxyribulos-1-ylamino)methylideneamino]-1-(5-phosphoribosyl)imidazole-4-carboxamide  (cytosol)
   Genes: 1005471.3.2628_6.peg
   MetaNetX MNXR4439

5. Imidazole-glycerol-3-phosphate synthase (IG3PS), EC 2.4.2.-
   L-glutamine + 5-[(5-phospho-1-deoxyribulos-1-ylamino)methylideneamino]-1-(5-phosphoribosyl)imidazole-4-carboxamide => 5-Amino-1-(5-Phospho-D-ribosyl)imidazole-4-carboxamide + D-erythro-1-(Imidazol-4-yl)glycerol 3-phosphate + L-glutamate + H+  (cytosol)
   Genes: 1005471.3.2627_7.peg
   MetaNetX MNXR31741

6. imidazoleglycerol-phosphate dehydratase (IGPDH), EC 4.2.1.19
   D-erythro-1-(Imidazol-4-yl)glycerol 3-phosphate => H2O + 3-(Imidazol-4-yl)-2-oxopropyl phosphate  (cytosol)
   Genes: 1005471.3.2626_11_8.peg
   MetaNetX MNXR3090

7. Histidinol-phosphate aminotransferase (EC 2.6.1.9) (HSTPTr)
   2-Oxoglutarate + L-Histidinol phosphate <=> L-glutamate + 3-(Imidazol-4-yl)-2-oxopropyl phosphate  (cytosol)
   Genes: 1005471.3.2625_9.peg
   MetaNetX MNXR31722

8. formimidoylglutamase (FGLU), EC 3.5.3.8
   N-Formimidoyl-L-glutamate + H2O + H+ => Formamide + L-glutamate  (cytosol)
   Genes: ECFDA505_RS02045
   MetaNetX MNXR33152

9. histidinol-phosphatase (HISTP), EC 3.1.3.15
   H2O + L-Histidinol phosphate => L-Histidinol + phosphate  (cytosol)
   Genes: 1005471.3.2626_11_8.peg
   MetaNetX MNXR2969

10. histidinol dehydrogenase (HISTD), EC 1.1.1.23
   H2O + L-Histidinol + 2 NAD+ => 3 H+ + L-histidine + 2 NADH  (cytosol)
   Genes: 1005471.3.2624_15.peg
   MetaNetX MNXR2968

11. Histidase (HISD), EC 4.3.1.3
   L-histidine => Ammonium + Urocanate  (cytosol)
   Genes: ECFDA505_RS29500 or WP_001301840.1
   MetaNetX MNXR83116

12. Histidine Decarboxylase (HISDC), EC 4.1.1.22, 4.1.1.28
   H+ + L-histidine => CO2 + Histamine  (cytosol)
   Genes: ECFDA505_RS02275 or WP_001005582.1
   Rhea 20843; KEGG R01167; MetaNetX MNXR100581

13. L-histidinol:NAD+ oxidoreductase (HISTDOX)
   L-Histidinol + NAD+ <=> H+ + L-Histidinal + NADH  (cytosol)
   Genes: (WP_001302028.1 or ECFDA505_RS12220) or (ECFDA505_RS12220 or WP_001302028.1)
   MetaNetX MNXR58251

14. L-histidinal:NAD+ oxidoreductase (HISTLOX)
   H2O + L-Histidinal + NAD+ => 2 H+ + L-histidine + NADH  (cytosol)
   Genes: (ECFDA505_RS12220 or WP_001302028.1) or (ECFDA505_RS12220 or WP_001302028.1)
   MetaNetX MNXR59227

15. Imidazole Acetaldeyde Dehydrogenase (IMACTD), EC 1.2.1.3
   H2O + imidazole-4-acetaldehyde + NAD+ => 2 H+ + imidazol-4-ylacetate + NADH  (cytosol)
   Genes: WP_001301920.1 or WP_000115947.1 or WP_001075665.1 or WP_000048659.1 or WP_000153502.1
   Rhea 31062; KEGG R04065; MetaNetX MNXR95745

16. iad[c] amidohydrolase (INHINDH), EC 3.5.1.4
   H2O + Indole-3-acetamide => indole-3-acetate + Ammonium  (cytosol)
   Genes: ECFDA505_RS23365
   MetaNetX MNXR81679

17. N-Formyl-L-aspartate amidohydrolase (NFASPAH)
   H2O + N-Formyl-L-aspartate <=> L-aspartate + Formate  (cytosol)
   Genes: ECFDA505_RS13755